glyoxylate assimilation in an organism or community that the file does not name
Subsystem of filtered-Reactions.tbl (DriesClose/Validation-PaRMMoSaHN), a genome-scale metabolic model of an organism or community that the file does not name. It holds 4 reactions and 4 genes.

reaction | equation | compartment | EC | gene rule | PMID
carbonate hydro-lyase (carbon-dioxide-forming) | H+ + H2CO3 <=> H2O + CO2 | cytosol | 4.2.1.1 | - | -
Acetyl-CoA carbon-dioxide ligase | Acetyl-CoA + carboxybiotin => Malonyl-CoA + BIOT | cytosol | 2.1.3.15 | MAHDIM_04645 and MAHDIM_04650 | -
biotin-carboxyl-carrier-protein:carbon-dioxide ligase (ADP-forming) | ATP + H2CO3 + Holo-[carboxylase] => Phosphate + H+ + ADP + Carboxybiotin-carboxyl-carrier protein | cytosol | 6.3.4.14 | MAHDIM_03765 or MAHDIM_04640 | -
Acetyl-CoA:carbon-dioxide ligase (ADP-forming) | Acetyl-CoA + Carboxybiotin-carboxyl-carrier protein => Malonyl-CoA + Holo-[carboxylase] | cytosol | 2.1.3.15 | MAHDIM_04645 and MAHDIM_04650 | -

Genes: MAHDIM_04645, MAHDIM_04650, MAHDIM_03765, MAHDIM_04640